One subsystem of AGORA2 Desulfovibrio sp 6 1 46AFAA, a genome-scale metabolic model of Desulfovibrio sp 6 1 46AFAA, version 2.01: 11 reactions and 13 genes.

1. Formate Dehydrogenase, EC 1.2.1.2
   Formate + NAD+ → CO2 + NADH  (cytosol)
   Genes: (HMPREF1022_RS15570 or HMPREF1022_RS01150) or HMPREF1022_RS01165

2. Glycolaldehyde dehydrogenase, EC 1.2.1.21
   glycolaldehyde + H2O + NAD+ ⇌ glycolate + 2 H+ + NADH  (cytosol)
   Genes: HMPREF1022_RS07945

3. Glycolate oxidase, EC 1.1.3.15
   glycolate + O2 → glyoxylate + Hydrogen peroxide  (cytosol)
   Genes: (HMPREF1022_RS09000 or HMPREF1022_RS15530) and HMPREF1022_RS15535

4. Glycolate oxidase, EC 1.1.3.15
   glycolate + Ubiquinone-8 → glyoxylate + Ubiquinol-8  (cytosol)
   Genes: (HMPREF1022_RS15530 or HMPREF1022_RS09000) and unknown genes

5. Glycolate oxidase, EC 1.1.3.15
   glycolate + Menaquinone 8 → glyoxylate + Menaquinol 8  (cytosol)
   Genes: (HMPREF1022_RS15530 or HMPREF1022_RS09000) and unknown genes

6. Glycolate oxidase, EC 1.1.3.15
   2-Demethylmenaquinone 8 + glycolate → 2-Demethylmenaquinol 8 + glyoxylate  (cytosol)
   Genes: unknown genes and (HMPREF1022_RS15530 or HMPREF1022_RS09000)

7. hydroxypyruvate isomerase, EC 5.3.1.22
   3-hydroxypyruvate ⇌ 2-Hydroxy-3-oxopropanoate  (cytosol)
   Genes: HMPREF1022_RS12425

8. tartronate semialdehyde reductase irreversible
   2-Hydroxy-3-oxopropanoate + H+ + NADH → D-glycerate + NAD+  (cytosol)
   Genes: HMPREF1022_RS01245

9. tartronate semialdehyde reductase, NADP, EC 1.1.1.60
   2-Hydroxy-3-oxopropanoate + H+ + NADPH ⇌ D-glycerate + NADP+  (cytosol)
   Genes: HMPREF1022_RS01245

10. Phosphoglycolate Phosphatase, EC 3.1.3.18
   2-phosphonatoglycolate(3-) + H2O → glycolate + phosphate  (cytosol)
   Genes: HMPREF1022_RS06125 or HMPREF1022_RS01880

11. L(+)-tartrate dehydratase, EC 4.2.1.32
   L-tartrate → H2O + Oxaloacetate  (cytosol)
   Genes: HMPREF1022_RS10515 or HMPREF1022_RS10520

Subsystem: Glyoxylate and dicarboxylate metabolism